3,6-anhydro-alpha-L-galactopyranose degradation in an organism or community that the file does not name
Subsystem of B_fragilis_NCTC9343 (cumbof/muODE), a genome-scale metabolic model of an organism or community that the file does not name. It holds 6 reactions and 4 genes.

- ATP + 2-keto-3-deoxygluconate → H+ + ADP + 2-Keto-3-deoxy-6-phosphogluconate in the cytosol. ATP:2-dehydro-3-deoxy-D-gluconate 6-phosphotransferase (EC 2.7.1.178, 2.7.1.45), encoded by NC_003228_3_2654. MetaNetX MNXR97216.
- 2-Keto-3-deoxy-6-phosphogluconate ⇌ Pyruvate + Glyceraldehyde3-phosphate in the cytosol. 2-dehydro-3-deoxy-D-gluconate-6-phosphate D-glyceraldehyde-3-phosphate-lyase (EC 4.1.2.55, 4.1.2.14), no gene assigned. KEGG R05605; MetaNetX MNXR97897.
- 2-Dehydro-3-deoxy-D-galactonate 6-phosphate ⇌ Pyruvate + Glyceraldehyde3-phosphate in the cytosol. 2-dehydro-3-deoxy-D-galactonate-6-phosphate D-glyceraldehyde-3-phosphate-lyase (pyruvate-forming) (EC 4.1.2.55, 4.1.2.14), no gene assigned. KEGG R01064; MetaNetX MNXR97220.
- (2R)-2-hydroxy-4-oxopentanedioate ⇌ Pyruvate + Glyoxalate in the cytosol. D-4-Hydroxy-2-oxoglutarate glyoxylate-lyase (EC 4.1.1.112), encoded by NC_003228_3_2751 or NC_003228_3_3061.
- NAD + 2-keto-3-deoxygluconate ⇌ H+ + NADH + 2,5-Diketo-3-deoxy-D-gluconate in the cytosol. 2-Dehydro-3-deoxy-D-gluconate:NAD+ 5-oxidoreductase (EC 1.1.1.125), encoded by NC_003228_3_79. MetaNetX MNXR107048.
- ATP + 2-keto-3-deoxygluconate → H+ + ADP + 2-Dehydro-3-deoxy-D-galactonate 6-phosphate in the cytosol. ATP:2-dehydro-3-deoxy-D-gluconate 6-phosphotransferase (EC 2.7.1.178, 2.7.1.45), encoded by NC_003228_3_2654.

Genes: NC_003228_3_2654, NC_003228_3_79, NC_003228_3_2751, NC_003228_3_3061